Tryptophan metabolism in an organism or community that the file does not name
Subsystem of Shewanella_sp_NWS_MAG_00001_testmultiplegenomes (TheMEMOLab/SalmonMicrobialGenomeAtlas_SMGA), a genome-scale metabolic model of an organism or community that the file does not name. It holds 9 reactions and 8 genes.

reaction | equation | compartment | EC | gene rule | PMID
ACACT1r: Acetyl Coenzyme A C-Acetyltransferase | 2 Acetyl-CoA <=> Acetoacetyl-CoA + CoA | cytosol | 2.3.1.9 | Shewanella_sp._NWS_MAG_00001__testmultiplegenomes.RAST.CDS.2367 or Shewanella_sp._NWS_MAG_00001__testmultiplegenomes.RAST.CDS.1021 | -
ANS: anthranilate synthase | chorismate + L-glutamine => anthranilate + L-glutamate + H+ + Pyruvate | cytosol | 4.1.3.27 | Shewanella_sp._NWS_MAG_00001__testmultiplegenomes.RAST.CDS.2795 and Shewanella_sp._NWS_MAG_00001__testmultiplegenomes.RAST.CDS.2794 | -
ANPRT: anthranilate phosphoribosyltransferase | anthranilate + 5-Phospho-alpha-D-ribose 1-diphosphate => Diphosphate + N-(5-Phospho-D-ribosyl)anthranilate | cytosol | 2.4.2.18 | Shewanella_sp._NWS_MAG_00001__testmultiplegenomes.RAST.CDS.2793 | -
PRAI: phosphoribosylanthranilate isomerase | N-(5-Phospho-D-ribosyl)anthranilate <=> 1-(2-Carboxyphenylamino)-1-deoxy-D-ribulose 5-phosphate | cytosol | 5.3.1.24 | Shewanella_sp._NWS_MAG_00001__testmultiplegenomes.RAST.CDS.2142 | -
IGPS: indole-3-glycerol-phosphate synthase | 1-(2-Carboxyphenylamino)-1-deoxy-D-ribulose 5-phosphate + H+ => C-(3-Indolyl)-glycerol 3-phosphate + CO2 + H2O | cytosol | 4.1.1.48 | Shewanella_sp._NWS_MAG_00001__testmultiplegenomes.RAST.CDS.2142 | -
TRPS1: tryptophan synthase (indoleglycerol phosphate) | C-(3-Indolyl)-glycerol 3-phosphate + L-serine => Glyceraldehyde 3-phosphate + H2O + L-tryptophan | cytosol | 4.2.1.20 | Shewanella_sp._NWS_MAG_00001__testmultiplegenomes.RAST.CDS.2144 and Shewanella_sp._NWS_MAG_00001__testmultiplegenomes.RAST.CDS.2143 | -
TRPS3r: (1S,2R)-1-C-(indol-3-yl)glycerol 3-phosphate | C-(3-Indolyl)-glycerol 3-phosphate <=> Glyceraldehyde 3-phosphate + Indole | cytosol | - | Shewanella_sp._NWS_MAG_00001__testmultiplegenomes.RAST.CDS.2143 and Shewanella_sp._NWS_MAG_00001__testmultiplegenomes.RAST.CDS.2144 | -
TRPS2r: Tryptophan synthase (indole), reversible | Indole + L-serine <=> H2O + L-tryptophan | cytosol | - | Shewanella_sp._NWS_MAG_00001__testmultiplegenomes.RAST.CDS.2143 and Shewanella_sp._NWS_MAG_00001__testmultiplegenomes.RAST.CDS.2144 | -
ANS2: anthranilate synthase 2 | chorismate + Ammonium => anthranilate + H2O + H+ + Pyruvate | cytosol | 4.1.3.27 | Shewanella_sp._NWS_MAG_00001__testmultiplegenomes.RAST.CDS.2795 and Shewanella_sp._NWS_MAG_00001__testmultiplegenomes.RAST.CDS.2794 | -

Genes: Shewanella_sp._NWS_MAG_00001__testmultiplegenomes.RAST.CDS.2367, Shewanella_sp._NWS_MAG_00001__testmultiplegenomes.RAST.CDS.1021, Shewanella_sp._NWS_MAG_00001__testmultiplegenomes.RAST.CDS.2793, Shewanella_sp._NWS_MAG_00001__testmultiplegenomes.RAST.CDS.2795, Shewanella_sp._NWS_MAG_00001__testmultiplegenomes.RAST.CDS.2794, Shewanella_sp._NWS_MAG_00001__testmultiplegenomes.RAST.CDS.2142, Shewanella_sp._NWS_MAG_00001__testmultiplegenomes.RAST.CDS.2144, Shewanella_sp._NWS_MAG_00001__testmultiplegenomes.RAST.CDS.2143